One subsystem of pseudomonas_carveme (bnsb-lab-iith/NAViFluX), a genome-scale metabolic model of an organism or community that the file does not name: 4 reactions and 4 genes.
The model file names no subsystems; reactions are grouped by the subsystem or pathway that their identifiers have in BiGG, VMH, KEGG or MetaCyc, so a group may be only a fragment of its pathway.

- H+ + L-Tryptophan -> CO2 + Tryptamine cytosol in the cytosol. L-Tryptophan decarboxy-lyase (EC 4.1.1.28), no gene assigned.
- H2O + O2 + Tryptamine cytosol -> Hydrogen peroxide + Indole 3 acetaldehyde + Ammonium in the cytosol. Tryptamine:oxygen oxidoreductase(deaminating)(flavin-containing) (EC 1.4.3.21, 1.4.3.22, 1.4.3.4, 1.4.3.5, 1.4.3.6, 1.5.3.17), encoded by NP_249112.1.
- H2O + Indole 3 acetaldehyde + NAD+ -> 2 H+ + Indole 3 acetate + NADH in the cytosol. Aldehyde dehydrogenase (indole-3-acetaldehyde, NAD) (EC 1.2.1.3), encoded by NP_252194.1 or NP_252711.1.
- 2-Oxoglutarate + L-Tryptophan <-> L-Glutamate + Indolepyruvate in the cytosol. Tryptophan transaminase (EC 2.6.1.27), encoded by NP_249561.1.

Genes: NP_252194.1, NP_252711.1, NP_249561.1, NP_249112.1

Subsystem: Tryptophan metabolism